Vitamin B2 metabolism in Escherichia coli P0301867 7
Subsystem of AGORA2 Escherichia coli P0301867 7, a genome-scale metabolic model of Escherichia coli P0301867 7, version 2.01. It holds 14 reactions and 13 genes.

1. 3,4-Dihydroxy-2-butanone-4-phosphate synthase, EC 4.1.99.12
   D-ribulose 5-phosphate(2-) => 3,4-dihydroxy-2-butanone 4-phosphate + Formate + proton  (cytosol)
   Genes: 1116070.3.3406_6.peg

2. riboflavin synthase, EC 2.5.1.9
   4-(1-D-Ribitylamino)-5-aminouracil + 3,4-dihydroxy-2-butanone 4-phosphate => 6,7-Dimethyl-8-(1-D-ribityl)lumazine + 2 Water + hydrogenphosphate  (cytosol)
   Genes: 1116070.3.483_8.peg

3. riboflavin synthase, EC 2.5.1.9
   2 6,7-Dimethyl-8-(1-D-ribityl)lumazine => 4-(1-D-Ribitylamino)-5-aminouracil + Riboflavin  (cytosol)
   Genes: 1116070.3.1887_10.peg

4. Riboflavin Kinase, EC 2.7.1.26
   ATP + Riboflavin => ADP + FMN + proton  (cytosol)
   Genes: 1116070.3.84_19_17.peg

5. FMN Adenylyltransferase, EC 2.7.7.2
   ATP + FMN + proton => Flavin adenine dinucleotide oxidized + Diphosphate  (cytosol)
   Genes: 1116070.3.84_19_17.peg

6. FMN reductase, EC 1.5.1.29
   FMN + proton + Nicotinamide adenine dinucleotide - reduced => Reduced FMN + Nicotinamide adenine dinucleotide  (cytosol)
   Genes: ECP03018677_RS05415

7. diaminohydroxyphosphoribosylaminopryrimidine deaminase (25drapp), EC 3.5.4.26
   2,5-Diamino-6-(ribosylamino)-4-(3H)-pyrimidinone 5-phosphate + Water + proton => 5-Amino-6-(5-phosphoribosylamino)uracil + Ammonium  (cytosol)
   Genes: 1116070.3.482_2_5.peg

8. 5-amino-6-(5-phosphoribosylamino)uracil reductase, EC 1.1.1.193
   5-Amino-6-(5-phosphoribosylamino)uracil + proton + Nicotinamide adenine dinucleotide phosphate - reduced => 5-Amino-6-(5-phosphoribitylamino)uracil + Nicotinamide adenine dinucleotide phosphate  (cytosol)
   Genes: 1116070.3.482_2_5.peg

9. pyrimidine phosphatase, EC 3.1.3.-
   5-Amino-6-(5-phosphoribitylamino)uracil + Water => 4-(1-D-Ribitylamino)-5-aminouracil + hydrogenphosphate  (cytosol)

10. Ferroxidase, EC 1.16.3.1
   4 Fe2+ + 4 proton + O2 => 4 Fe3+ + 2 Water  (cytosol)
   Genes: ECP03018677_RS04660

11. GTP cyclohydrolase II, EC 3.5.4.25
   GTP + 3 Water => 2,5-Diamino-6-hydroxy-4-(5-phosphoribosylamino)-pyrimidine + Formate + 2 proton + Diphosphate  (cytosol)
   Genes: 1116070.3.1478.peg

12. diaminohydroxyphosphoribosylaminopyrimidine deaminase, EC 3.5.4.26
   2,5-Diamino-6-hydroxy-4-(5-phosphoribosylamino)-pyrimidine + Water + proton => 5-Amino-6-(5-phosphoribosylamino)uracil + Ammonium  (cytosol)
   Genes: ECP03018677_RS02430 and ECP03018677_RS02430

13. GTP diphosphokinase, EC 2.7.6.5
   ATP + GTP => AMP + Guanosine 3-diphosphate 5-triphosphate + proton  (cytosol)
   Genes: ECP03018677_RS15305 or ECP03018677_RS20360

14. 5-Nucleotidase (dTMP), EC 3.1.3.35, 3.1.3.5, 3.1.3.89
   Water + NMN => hydrogenphosphate + N-Ribosylnicotinamide  (cytosol)
   Genes: ECP03018677_RS02765 or ECP03018677_RS22835

Genes: 1116070.3.482_2_5.peg, 1116070.3.3406_6.peg, ECP03018677_RS02430, ECP03018677_RS04660, 1116070.3.84_19_17.peg, ECP03018677_RS05415, 1116070.3.1478.peg, ECP03018677_RS15305, ECP03018677_RS20360, ECP03018677_RS02765, ECP03018677_RS22835, 1116070.3.483_8.peg, 1116070.3.1887_10.peg